Path2Models BMID000000142063: Nitrogen metabolism
Organism: Campylobacter jejuni subsp. jejuni PT14
17 reactions and 10 genes.
The model assigns no subsystems; reactions are grouped by the KEGG pathway of their KEGG reaction, so a group may be only a fragment of its pathway. Arrows are two-way because the pipeline did not curate directions.

- H(+) + L-glutamine zwitterion + ADP + phosphate <=> NH4(+) + ATP + L-glutamate in the intracellular. L-Glutamate:ammonia ligase (ADP-forming) (EC 6.3.1.2), encoded by A911_03410.
- H(+) + 2-oxoglutarate + L-glutamine zwitterion + NADPH <=> NADP(+) + 2 L-glutamate in the intracellular. L-Glutamate:NADP+ oxidoreductase (transaminating) (EC 1.4.1.13), encoded by A911_00040 or A911_03690.
- H(+) + NADH(2-) + 2-oxoglutarate + L-glutamine zwitterion <=> NAD(+) + 2 L-glutamate in the intracellular. L-glutamate:NAD+ oxidoreductase (transaminating) (EC 1.4.1.14), encoded by A911_00040 or A911_03690.
- H2O + NAD(+) + L-glutamate <=> H(+) + NADH(2-) + NH4(+) + 2-oxoglutarate in the intracellular. L-glutamate:NAD+ oxidoreductase (deaminating) (EC 1.4.1.2, 1.4.1.3, 1.4.1.4), encoded by A911_00040 or A911_03690.
- H2O + NADP(+) + L-glutamate <=> H(+) + NH4(+) + 2-oxoglutarate + NADPH in the intracellular. L-Glutamate:NADP+ oxidoreductase (deaminating) (EC 1.4.1.13, 1.4.1.2, 1.4.1.3, 1.4.1.4), encoded by A911_00040 or A911_03690.
- 6 H(+) + nitrite + 6 ferrocytochrome c <=> NH4(+) + 2 H2O + 6 ferricytochrome c in the intracellular. ammonia:ferricytochrome-c oxidoreductase (EC 1.7.2.2), encoded by A911_06595 or A911_06600.
- H2O + ATP + 6 a reduced flavodoxin + dinitrogen <=> 2 NH4(+) + 6 an oxidized flavodoxin + ADP + phosphate in the intracellular. Reduced flavodoxin:dinitrogen oxidoreductase (ATP-hydrolysing) (EC 1.19.6.1), encoded by A911_06715.
- 8 H(+) + 8 reduced ferredoxin + 16 H2O + 16 ATP + dinitrogen <=> 2 NH4(+) + 8 oxidized ferredoxin + 16 ADP + 16 phosphate + H2 in the intracellular. reduced ferredoxin:dinitrogen oxidoreductase (ATP-hydrolysing) (EC 1.18.6.1), encoded by A911_06715.
- nitrite + 2 oxidized ferredoxin + H2O <=> 2 reduced ferredoxin + nitrate in the intracellular. nitrite:ferredoxin oxidoreductase (EC 1.7.7.2), encoded by A911_03780 or A911_03795.
- 7 H(+) + nitrite + 6 reduced ferredoxin <=> NH4(+) + 6 oxidized ferredoxin + 2 H2O in the intracellular. Ammonia:ferredoxin oxidoreductase (EC 1.7.7.1), encoded by A911_06595 or A911_06600.
- 5 H(+) + 3 NADH(2-) + nitrite <=> NH4(+) + 2 H2O + 3 NAD(+) in the intracellular. NIRBD-RXN.c (EC 1.6.6.-, 1.7.1.4), encoded by A911_06595 or A911_06600.
- H(+) + NADH(2-) + nitrate <=> nitrite + H2O + NAD(+) in the intracellular. nitrite:NAD+ oxidoreductase (EC 1.17.3.2, 1.7.1.1, 1.7.1.2), encoded by A911_03780 or A911_03795.
- nitrite + H2O + an oxidized electron acceptor <=> nitrate + AH2 in the intracellular. nitrite:acceptor oxidoreductase (EC 1.7.99.4), encoded by A911_03780 or A911_03795.
- H(+) + nitrate + NADPH <=> nitrite + H2O + NADP(+) in the intracellular. nitrite:NADP+ oxidoreductase (EC 1.7.1.1, 1.7.1.2, 1.7.1.3), encoded by A911_03780 or A911_03795.
- 5 H(+) + nitrite + 3 NADPH <=> NH4(+) + 2 H2O + 3 NADP(+) in the intracellular. Nitrite reductase (NAD(P)H) (EC 1.7.1.4), encoded by A911_06595 or A911_06600.
- H(+) + nitrite + H2O + flavin mononucleotide + acetaldehyde <=> FMNH2 + nitroethane + dioxygen in the intracellular. ethylnitronate:oxygen 2-oxidoreductase (nitrite-forming) (EC 1.13.12.16), encoded by A911_06170.
- H(+) + bicarbonate <=> CO(2) + H2O in the intracellular. carbonate hydro-lyase (carbon-dioxide-forming) (EC 1.6.5.4, 4.2.1.1), encoded by A911_01145.

Genes: A911_00040, A911_03690, A911_03410, A911_03780, A911_03795, A911_06170, A911_06595, A911_06600, A911_01145, A911_06715